pyridine nucleotide cycling (plants) in an organism or community that the file does not name
Subsystem of output_orthofinder_from_CFT073 (PaulineGHG/aucomana), a genome-scale metabolic model of an organism or community that the file does not name. It holds 5 reactions and 5 genes.

reaction | equation | compartment | EC | gene rule | PMID
NADH pyrophosphatase | NAD+ + H2O → AMP + β-nicotinamide D-ribonucleotide + 2 H+ | cytosol | - | SF4068 | -
Pyrazinamidase/nicotinamidase | H2O + nicotinamide → ammonium + nicotinate | cytosol | - | SF1455 | -
Nicotinate phosphoribosyltransferase | nicotinate + ATP + 5-phospho-α-D-ribose 1-diphosphate + H2O → β-nicotinate D-ribonucleotide + diphosphate + ADP + phosphate | cytosol | - | SF0928 | -
Nicotinate-nucleotide adenylyltransferase | β-nicotinate D-ribonucleotide + ATP + H+ → nicotinate adenine dinucleotide + diphosphate | cytosol | - | SF0642 | -
NH(3)-dependent NAD(+) synthetase | ATP + L-glutamine + nicotinate adenine dinucleotide + H2O → H+ + L-glutamate + AMP + diphosphate + NAD+ | cytosol | - | SF1486 | -

Genes: SF1486, SF4068, SF0642, SF1455, SF0928